Cyanoamino acid metabolism - Bacillus cereus FT9
KEGG pathway bcef00460
Organism: Bacillus cereus FT9 (Prokaryotes > Bacteria > Bacilli > Bacillus)
The steps and any description are KEGG's general ones. This genome's genes are matched to them by orthology.
Class: Metabolism > Metabolism of other amino acids

## Reactions
- L-Aspartate => L-Asparagine. ATP + L-Aspartate + Ammonia <=> AMP + Diphosphate + L-Asparagine (R00483, EC 6.3.1.1). Catalysed by aspartate--ammonia ligase: BcrFT9_01482.
- L-Asparagine => L-Aspartate. L-Asparagine + H2O <=> L-Aspartate + Ammonia (R00485, EC 3.5.1.1). Catalysed by L-asparaginase: BcrFT9_01274.
